# Cardiolipin Biosynthesis CL(14:0/14:0/18:3(6Z,9Z,12Z)/20:0) (SMP0082760, PW083778)

Organism: Caenorhabditis elegans
Category: Metabolic

## Summary
Cardiolipin (CL) is an important component of the inner mitochondrial membrane where it constitutes about 20% of the total lipid composition. It is essential for the optimal function of numerous enzymes that are involved in mitochondrial energy metabolism (Wikipedia). Cardiolipin biosynthesis occurs mainly in the mitochondria, but there also exists an alternative synthesis route for CDP-diacylglycerol that takes place in the endoplasmic reticulum. This second route may supplement this pathway. All membrane-localized enzymes are coloured dark green in the image. First, dihydroxyacetone phosphate (or glycerone phosphate) from glycolysis is used by the cytosolic enzyme glycerol-3-phosphate dehydrogenase [NAD(+)] to synthesize sn-glycerol 3-phosphate. Second, the mitochondrial outer membrane enzyme glycerol-3-phosphate acyltransferase esterifies an acyl-group to the sn-1 position of sn-glycerol 3-phosphate to form 1-acyl-sn-glycerol 3-phosphate (lysophosphatidic acid or LPA). Third, the enzyme 1-acyl-sn-glycerol-3-phosphate acyltransferase converts LPA into phosphatidic acid (PA or 1,2-diacyl-sn-glycerol 3-phosphate) by esterifying an acyl-group to the sn-2 position of the glycerol backbone. PA is then transferred to the inner mitochondrial membrane to continue cardiolipin synthesis. Fourth, magnesium-dependent phosphatidate cytidylyltransferase catalyzes the conversion of PA into CDP-diacylglycerol. Fifth, CDP-diacylglycerol--glycerol-3-phosphate 3-phosphatidyltransferase synthesizes phosphatidylglycerophosphate (PGP). Sixth, phosphatidylglycerophosphatase and protein-tyrosine phosphatase dephosphorylates PGP to form phosphatidylglycerol (PG). Last, cardiolipin synthase catalyzes the synthesis of cardiolipin by transferring a phosphatidyl group from a second CDP-diacylglycerol to PG.

## Proteins
Probable glycerol-3-phosphate dehydrogenase 2 (gpdh-2, P34517); Probable cardiolipin synthase (CMP-forming) (crls-1, O01916); Uncharacterized protein (F13D11.3, Q19388); CDP-diacylglycerol--glycerol-3-phosphate 3-phosphatidyltransferase (pgs-1, Q9BL79); Phosphatidate cytidylyltransferase (cdgs-1, P53439); Putative 1-acyl-sn-glycerol-3-phosphate acyltransferase acl-1 (acl-1, Q93841); Probable glycerol-3-phosphate acyltransferase, mitochondrial (acl-6, Q22949)

## Metabolites
CDP-DG(14:0/14:0); CDP-DG(18:3(6Z,9Z,12Z)/20:0); CL(14:0/14:0/18:3(6Z,9Z,12Z)/20:0); Coenzyme A; Cytidine monophosphate; Cytidine triphosphate; Dihydroxyacetone phosphate; Glycerol 3-phosphate; Hydrogen Ion; LPA(14:0/0:0); NAD; NADH; PA(14:0/14:0); PG(14:0/14:0); PGP(14:0/14:0); Phosphate; Pyrophosphate; Tetradecanoyl-CoA; Water

## Reactions and transport
1. NADH + Dihydroxyacetone phosphate + Hydrogen Ion => NAD + Glycerol 3-phosphate; catalysed by Glycerol-3-phosphate dehydrogenase [NAD(+)], cytoplasmic (gpdh-2)
2. Tetradecanoyl-CoA + Glycerol 3-phosphate => Coenzyme A + LPA(14:0/0:0); catalysed by Probable glycerol-3-phosphate acyltransferase, mitochondrial (acl-6)
3. LPA(14:0/0:0) + Tetradecanoyl-CoA => Coenzyme A + PA(14:0/14:0); catalysed by Putative 1-acyl-sn-glycerol-3-phosphate acyltransferase acl-1 (acl-1)
4. Transport: PA(14:0/14:0) [Mitochondrial Outer Membrane] => PA(14:0/14:0) [Mitochondrial Inner Membrane]
5. PA(14:0/14:0) + Cytidine triphosphate => CDP-DG(14:0/14:0) + Pyrophosphate; catalysed by Phosphatidate cytidylyltransferase (cdgs-1); EC 2.7.7.41
6. CDP-DG(14:0/14:0) + Glycerol 3-phosphate => Cytidine monophosphate + PGP(14:0/14:0); catalysed by CDP-diacylglycerol--glycerol-3-phosphate 3-phosphatidyltransferase (pgs-1); EC 2.7.8.5
7. Water + PGP(14:0/14:0) => PG(14:0/14:0) + Phosphate; catalysed by Uncharacterized protein (F13D11.3)
8. CDP-DG(18:3(6Z,9Z,12Z)/20:0) + PG(14:0/14:0) => Cytidine monophosphate + CL(14:0/14:0/18:3(6Z,9Z,12Z)/20:0); catalysed by Probable cardiolipin synthase (CMP-forming) (crls-1)

## Linked pathways
Glycolysis via Dihydroxyacetone phosphate